AGORA2 Escherichia coli DEC3E: Cell wall biosynthesis
Organism: Escherichia coli DEC3E
39 reactions and 36 genes.

1. R07384 (CDPEAS)
   CMP + 2 H+ + Plasmenylethanolamine <-> 1-Alkenyl-2-acylglycerol + CDP-ethanolamine(1-)  (cytosol)
   Genes: BC54_RS24155 or WP_000964134.1

2. Ethanolamine ammonia-lyase (ETHAAL), EC 4.3.1.7
   Ethanolamine -> Acetaldehyde + Ammonium  (cytosol)
   Genes: BC54_RS09760 or (WP_000372370.1 or BC54_RS09765) or (WP_000423733.1 or BC54_RS17565)

3. Ethanolamine phosphorylase (ETHAP), EC 4.99.1.-
   Ethanolamine + phosphate -> (2-Aminoethyl)phosphonate + Hydrogen peroxide  (cytosol)
   Genes: BC54_RS05405

4. glucosamine-1-phosphate N-acetyltransferase (G1PACT), EC 2.3.1.157
   Acetyl-CoA + D-Glucosamine 1-phosphate -> N-Acetyl-D-glucosamine 1-phosphate + CoA + H+  (cytosol)
   Genes: 868147.3.4992_5_4.peg

5. glutamine synthetase (uaaAgld) (GLNSP1), EC 6.3.1.2
   ATP + Ammonium + Undecaprenyl-diphospho-N-acetylmuramoyl-(N-acetylglucosamine)-L-alanyl-D-glutamyl-L-lysyl-D-alanyl-D-alanine -> ADP + H+ + phosphate + Undecaprenyl-diphospho-N-acetylmuramoyl-(N-acetylglucosamine)-L-alanyl-D-glutaminyl-L-lysyl-D-alanyl-D-alanine  (cytosol)
   Genes: BC54_RS02495

6. 3-hydroxybutyryl-CoA dehydrogenase (HBCD), EC 1.1.1.157
   3-hydroxyadipyl-CoA + NAD+ -> 2 H+ + NADH + 3-Oxoadipyl-CoA  (cytosol)

7. Hexadecanoyl(palmitoyl)-glycerol-3-phosphate O-acyltransferase (HDG3PACT)
   Glycerol 3-phosphate + fa6coa,Iso-C16:0 CoA Isohexadecanoyl-CoA <-> 1-hexadecanoyl-sn-glycerol 3-phosphate + CoA  (cytosol)
   Genes: (BC54_RS18830 or WP_001272796.1) or (BC54_RS17950 and BC54_RS06670)

8. phosphoglucosamine mutase (PGAMT), EC 5.4.2.10
   D-Glucosamine 1-phosphate <-> D-Glucosamine 6-phosphate  (cytosol)
   Genes: 868147.3.4333_3.peg

9. Stearoyl-glycerol-3-phosphate O-acyltransferase (SGAT)
   Glycerol 3-phosphate + Stearoyl-CoA (n-C18:0CoA) -> 1-octadecanoyl-sn-glycerol 3-phosphate + CoA  (cytosol)
   Genes: (WP_001272796.1 or BC54_RS18830) or (BC54_RS06670 and BC54_RS17950)

10. Tetradecanoyl-CoA(myristoyl)-glycerol-3-phosphate O-acyltransferase (TDG3PACT)
   Glycerol 3-phosphate + Tetradecanoyl-CoA (n-C14:0CoA) <-> 1-tetradecanoyl-sn-glycerol 3-phosphate + CoA  (cytosol)
   Genes: (WP_001272796.1 or BC54_RS18830) or (BC54_RS17950 and BC54_RS06670)

11. dTDP-4-amino-4,6-dideoxy-D-glucose transaminase (TDPAGTA), EC 2.6.1.59
   dTDP-4-dehydro-6-deoxy-alpha-D-glucose(2-) + L-glutamate -> 2-Oxoglutarate + dTDP-4-amino-4,6-dideoxy-D-galactose  (cytosol)
   Genes: BC54_RS02890

12. dTDP-4-amino-4,6-dideoxy-D-glucose acetyltransferase (TDPADGAT), EC 2.3.1.210
   Acetyl-CoA + dTDP-4-amino-4,6-dideoxy-D-galactose -> CoA + dTDP-4-acetamido-4,6-dideoxy-D-galactose + H+  (cytosol)
   Genes: BC54_RS02895

13. DTDP-4-Dehydrorhamnose 3, 5-Epimerase (TDPDRE), EC 5.1.3.13
   dTDP-4-dehydro-6-deoxy-alpha-D-glucose(2-) -> dTDP-4-dehydro-6-deoxy-L-mannose(2-)  (cytosol)

14. myristoyl-lipoteichoic acid synthesis (n=24), linked, N-acetylglucosamine substituted (TECA5S140), EC 2.7.8.-
   Myristoyllipoteichoic acid (n=24), linked, unsubstituted + 24 UDP-N-acetyl-alpha-D-glucosamine(2-) <-> 24 H+ + Myristoyllipoteichoic acid (n=24), linked, N-acetyl-D-glucosamine + 24 UDP  (cytosol)
   Genes: BC54_RS02925

15. palmitoyl-lipoteichoic acid synthesis (n=24), linked, N-acetylglucosamine substituted (TECA5S160), EC 2.7.8.-
   Palmitoyllipoteichoic acid (n=24), linked, unsubstituted + 24 UDP-N-acetyl-alpha-D-glucosamine(2-) <-> 24 H+ + Palmitoyllipoteichoic acid (n=24), linked, N-acetyl-D-glucosamine + 24 UDP  (cytosol)
   Genes: BC54_RS02925

16. stearoyl-lipoteichoic acid synthesis (n=24), linked, N-acetylglucosamine substituted (TECA5S180), EC 2.7.8.-
   Stearoyllipoteichoic acid (n=24), linked, unsubstituted + 24 UDP-N-acetyl-alpha-D-glucosamine(2-) <-> 24 H+ + Stearoyllipoteichoic acid (n=24), linked, N-acetyl-D-glucosamine + 24 UDP  (cytosol)
   Genes: BC54_RS02925

17. anteisopentadecanoyl-lipoteichoic acid synthesis (n=24), linked, N-acetylglucosamine substituted (TECA5SAI15), EC 2.7.8.-
   Anteisopentadecanoyllipoteichoic acid (n=24), linked, unsubstituted + 24 UDP-N-acetyl-alpha-D-glucosamine(2-) <-> Anteisopentadecanoyllipoteichoic acid (n=24), linked, N-acetyl-D-glucosamine + 24 H+ + 24 UDP  (cytosol)
   Genes: BC54_RS02925

18. anteisoheptadecanoyl-lipoteichoic acid synthesis (n=24), linked, N-acetylglucosamine substituted (TECA5SAI17), EC 2.7.8.-
   Anteisoheptadecanoyllipoteichoic acid (n=24), linked, unsubstituted + 24 UDP-N-acetyl-alpha-D-glucosamine(2-) <-> Anteisoheptadecanoyllipoteichoic acid (n=24), linked, N-acetyl-D-glucosamine + 24 H+ + 24 UDP  (cytosol)
   Genes: BC54_RS02925

19. isotetradecanoyl-lipoteichoic acid synthesis (n=24), linked, N-acetylglucosamine substituted (TECA5SI14), EC 2.7.8.-
   Isotetradecanoyllipoteichoic acid (n=24), linked, unsubstituted + 24 UDP-N-acetyl-alpha-D-glucosamine(2-) <-> 24 H+ + Isotetradecanoyllipoteichoic acid (n=24), linked, N-acetyl-D-glucosamine + 24 UDP  (cytosol)
   Genes: BC54_RS02925

20. isopentadecanoyl-lipoteichoic acid synthesis (n=24), linked, N-acetylglucosamine substituted (TECA5SI15), EC 2.7.8.-
   Isopentadecanoyllipoteichoic acid (n=24), linked, unsubstituted + 24 UDP-N-acetyl-alpha-D-glucosamine(2-) <-> 24 H+ + Isopentadecanoyllipoteichoic acid (n=24), linked, N-acetyl-D-glucosamine + 24 UDP  (cytosol)
   Genes: BC54_RS02925

21. isohexadecanoyl-lipoteichoic acid synthesis (n=24), linked, N-acetylglucosamine substituted (TECA5SI16), EC 2.7.8.-
   Isohexadecanoyllipoteichoic acid (n=24), linked, unsubstituted + 24 UDP-N-acetyl-alpha-D-glucosamine(2-) <-> 24 H+ + Isohexadecanoyllipoteichoic acid (n=24), linked, N-acetyl-D-glucosamine + 24 UDP  (cytosol)
   Genes: BC54_RS02925

22. isoheptadecanoyl-lipoteichoic acid synthesis (n=24), linked, N-acetylglucosamine substituted (TECA5SI17), EC 2.7.8.-
   Isoheptadecanoyllipoteichoic acid (n=24), linked, unsubstituted + 24 UDP-N-acetyl-alpha-D-glucosamine(2-) <-> 24 H+ + Isoheptadecanoyllipoteichoic acid (n=24), linked, N-acetyl-D-glucosamine + 24 UDP  (cytosol)
   Genes: BC54_RS02925

23. UDP-N-acetylenolpyruvoylglucosamine reductase (UAPGR), EC 1.1.1.158
   H+ + NADPH + UDP-N-acetyl-3-O-(1-carboxyvinyl)-D-glucosamine -> NADP+ + UDP-N-acetylmuramate  (cytosol)
   Genes: BC54_RS02125 or WP_001016661.1

24. UDP-N-acetylmuramoyl-L-alanine synthetase (UAMAS), EC 6.3.2.8
   L-alanine + ATP + UDP-N-acetylmuramate -> ADP + H+ + phosphate + UDP-N-acetylmuramoyl-L-alanine  (cytosol)
   Genes: BC54_RS24135 or (WP_000919231.1 or WP_000044848.1)

25. UDP-N-acetylmuramoyl-L-alanyl-D-glutamate synthetase (UAMAGS), EC 6.3.2.9
   ATP + D-Glutamate + UDP-N-acetylmuramoyl-L-alanine -> ADP + H+ + phosphate + UDP-N-acetylmuramoyl-L-alanyl-D-glutamate  (cytosol)
   Genes: BC54_RS24150

26. UDP-N-acetylmuramoyl-L-alanyl-D-glutamate:L-lysine ligase (AMAGLL)
   ATP + L-lysine + UDP-N-acetylmuramoyl-L-alanyl-D-glutamate <-> ADP + H+ + phosphate + UDP-N-acetylmuramoyl-L-alanyl-alpha-D-glutamyl-L-lysine  (cytosol)
   Genes: BC54_RS07405 or WP_000192748.1

27. UDP-N-acetylmuramoyl-L-alanyl-D-glutamyl-meso-2,6-diaminopimelate synthetase (UAAGDS), EC 6.3.2.13
   meso-2,6-Diaminoheptanedioate + ATP + UDP-N-acetylmuramoyl-L-alanyl-D-glutamate -> ADP + H+ + phosphate + UDP-N-acetylmuramoyl-L-alanyl-D-gamma-glutamyl-meso-2,6-diaminopimelate  (cytosol)
   Genes: BC54_RS24160

28. UDP-N-acetylmuramoyl-L-alanyl-D-glutamyl-meso-2,6-diaminopimeloyl-D-alanyl-D-alanine synthetase (UGMDDS), EC 6.3.2.15
   D-Alanyl-D-alanine + ATP + UDP-N-acetylmuramoyl-L-alanyl-D-gamma-glutamyl-meso-2,6-diaminopimelate -> ADP + H+ + phosphate + UDP-N-acetylmuramoyl-L-alanyl-D-glutamyl-meso-2,6-diaminopimeloyl-D-alanyl-D-alanine  (cytosol)

29. phospho-N-acetylmuramoyl-pentapeptide-transferase (meso-2,6-diaminopimelate) (PAPPT3), EC 2.7.8.13
   Undecaprenyl phosphate + UDP-N-acetylmuramoyl-L-alanyl-D-glutamyl-meso-2,6-diaminopimeloyl-D-alanyl-D-alanine -> Undecaprenyl-diphospho-N-acetylmuramoyl-L-alanyl-D-glutamyl-meso-2,6-diaminopimeloyl-D-alanyl-D-alanine + UMP  (cytosol)
   Genes: WP_000964134.1 or BC54_RS24155

30. UDP-N-acetylglucosamine-N-acetylmuramyl-(pentapeptide)pyrophosphoryl-undecaprenol N-acetylglucosamine transferase (UAGPT3), EC 2.4.1.227
   UDP-N-acetyl-alpha-D-glucosamine(2-) + Undecaprenyl-diphospho-N-acetylmuramoyl-L-alanyl-D-glutamyl-meso-2,6-diaminopimeloyl-D-alanyl-D-alanine -> H+ + Undecaprenyl-diphospho-N-acetylmuramoyl-(N-acetylglucosamine)-L-ala-D-glu-meso-2,6-diaminopimeloyl-D-ala-D-ala + UDP  (cytosol)
   Genes: BC54_RS24140 or WP_001275836.1

31. glutamine synthetase (uaagmda) (GLNSP3), EC 6.3.1.2
   ATP + Ammonium + Undecaprenyl-diphospho-N-acetylmuramoyl-(N-acetylglucosamine)-L-ala-D-glu-meso-2,6-diaminopimeloyl-D-ala-D-ala -> ADP + H+ + phosphate + Undecaprenyl-diphospho-N-acetylmuramoyl-(N-acetylglucosamine)-L-alanyl-D-glutaminyl-meso-2,6-diaminopimeloyl-D-alanyl-D-alanine  (cytosol)
   Genes: BC54_RS02495

32. Peptidoglycan subunit synthesis (PEPGLY)
   Peptidoglycan polymer (n-1 subunits) + H+ + Undecaprenyl-diphospho-N-acetylmuramoyl-(N-acetylglucosamine)-L-ala-D-glu-meso-2,6-diaminopimeloyl-D-ala-D-ala -> Peptidoglycan polymer (n subunits) + CO2 + Undecaprenyl diphosphate  (cytosol)
   Genes: BC54_RS05305 or BC54_RS23865

33. undecaprenyl-diphosphatase (UDCPDP), EC 3.6.1.27
   H2O + Undecaprenyl diphosphate -> H+ + phosphate + Undecaprenyl phosphate  (cytosol)
   Genes: WP_001281927.1 or BC54_RS06680 or WP_001301859.1

34. UDP-N-acetylglucosamine:undecaprenylphosphate N-acetylglucosamine -1-phosphate transferase (ACGAMT), EC 2.7.8.33
   UDP-N-acetyl-alpha-D-glucosamine(2-) + Undecaprenyl phosphate -> UMP + Undecaprenyl diphospho N-acetyl-glucosamine  (cytosol)
   Genes: BC54_RS02925

35. phospho-N-acetylmuramoyl-pentapeptide-transferase (gamma-glutamate) (PAPPT2), EC 2.7.8.13
   UDP-N-acetylmuramoyl-L-alanyl-gamma-D-glutamyl-L-lysyl-D-alanyl-D-alanine + Undecaprenyl phosphate -> Undecaprenyl-diphospho-N-acetylmuramoyl-L-alanyl-gamma-D-glutamyl-L-lysyl-D-alanyl-D-alanine + UMP  (cytosol)
   Genes: WP_000964134.1 or BC54_RS24155

36. UDP-N-acetylglucosamine-N-acetylmuramyl-(pentapeptide)pyrophosphoryl-undecaprenol N-acetylglucosamine transferase (UAGPT2), EC 2.4.1.227
   Undecaprenyl-diphospho-N-acetylmuramoyl-L-alanyl-gamma-D-glutamyl-L-lysyl-D-alanyl-D-alanine + UDP-N-acetyl-alpha-D-glucosamine(2-) -> H+ + Undecaprenyl-diphospho-N-acetylmuramoyl-(N-acetylglucosamine)-L-alanyl-gamma-D-glutamyl-L-lysyl-D-alanyl-D-alanine + UDP  (cytosol)
   Genes: BC54_RS24140 or WP_001275836.1

37. glutamine synthetase (uaaGgla) (GLNSP2), EC 6.3.1.2
   ATP + Ammonium + Undecaprenyl-diphospho-N-acetylmuramoyl-(N-acetylglucosamine)-L-alanyl-gamma-D-glutamyl-L-lysyl-D-alanyl-D-alanine -> ADP + H+ + phosphate + Undecaprenyl-diphospho-N-acetylmuramoyl-(N-acetylglucosamine)-L-alanyl-D-isoglutaminyl-L-lysyl-D-alanyl-D-alanine  (cytosol)
   Genes: BC54_RS02495

38. Undecaprenyl diphosphate synthase (UDCPDPS), EC 2.5.1.31
   Farnesyl diphosphate + 8 Isopentenyl diphosphate -> 8 Diphosphate + Undecaprenyl diphosphate  (cytosol)
   Genes: BC54_RS23755

39. URFGTT, EC 2.1.1.-
   2-Octaprenyl-6-methoxy-1,4-benzoquinone + S-Adenosyl-L-methionine -> 2-Octaprenyl-3-methyl-6-methoxy-1,4-benzoquinone + S-Adenosyl-L-homocysteine + H+  (cytosol)
   Genes: 868147.3.5085_13.peg